streptomycin biosynthesis in an organism or community that the file does not name
Subsystem of Oscillatoria-nigro-viridis (paromita98/RECONSTRUCTION-OF-GENOME-SCALE-METABOLIC-MODEL), a genome-scale metabolic model of an organism or community that the file does not name. It holds 6 reactions and 1 gene.

- Glucose-1-phosphate + CTP ⇌ PPi + CDP-glucose in the cytosol. CTP:alpha-D-glucose-1-phosphate cytidylyltransferase (EC 2.7.7.33), encoded by NC_019729_1_3364248_3365018.
- Glucose-1-phosphate ⇌ D-glucose-6-phosphate in the cytosol. alpha-D-Glucose 1-phosphate 1,6-phosphomutase (EC 5.4.2.2, 2.7.5.1), no gene assigned.
- Ribose 1-phosphate ⇌ ribose-5-phosphate in the cytosol. D-Ribose 1,5-phosphomutase (EC 5.4.2.2, 2.7.5.1), no gene assigned.
- alpha-D-Hexose 1-phosphate ⇌ alpha-D-Hexose 6-phosphate in the cytosol. alpha-D-Hexose 1-phosphate 1,6-phosphomutase (EC 5.4.2.2, 2.7.5.1), no gene assigned.
- Glucose-1-phosphate ⇌ beta-D-Glucose 6-phosphate in the cytosol. alpha-D-glucose 1,6-phosphomutase (EC 5.4.2.2, 2.7.5.1), no gene assigned.
- Ribose 1-phosphate ⇌ alpha-D-Ribose 5-phosphate in the cytosol. D-Ribose 1,5-phosphomutase (EC 5.4.2.2, 2.7.5.1), no gene assigned.